Vitamin B6 metabolism in Enterococcus faecium Com12
Subsystem of AGORA2 Enterococcus faecium Com12, a genome-scale metabolic model of Enterococcus faecium Com12, version 2.01. It holds 4 reactions and 5 genes.

reaction | equation | compartment | EC | gene rule | PMID
E4PD: Erythrose 4-phosphate dehydrogenase | D-Erythrose 4-phosphate + H2O + NAD+ <=> 4-Phospho-D-erythronate + 2 H+ + NADH | cytosol | 1.2.1.72 | 565662.4.1010.peg or 565662.4.533.peg | -
PERD: Erythronate 4-phosphate (4per) dehydrogenase | 4-Phospho-D-erythronate + NAD+ <=> H+ + NADH + 2-Oxo-3-hydroxy-4-phosphobutanoate | cytosol | 1.1.1.290 | 565662.4.1771_4.peg or 565662.4.1984_4.peg | -
PLPS: Pyridoxine biosynthesis glutamine amidotransferase | Glyceraldehyde 3-phosphate + L-glutamine + D-ribulose 5-phosphate(2-) => L-glutamate + 3 H2O + H+ + phosphate + Pyridoxal 5-phosphate | cytosol | 2.4.2.- | - | -
PYDXK: Pyridoxal Kinase | ATP + Pyridoxal => ADP + H+ + Pyridoxal 5-phosphate | cytosol | 2.7.1.35 | 565662.4.421_12.peg | -

Genes: 565662.4.1010.peg, 565662.4.533.peg, 565662.4.1771_4.peg, 565662.4.1984_4.peg, 565662.4.421_12.peg